One subsystem of AGORA2 Escherichia coli KTE115, a genome-scale metabolic model of Escherichia coli KTE115, version 2.01: 17 reactions and 19 genes.

- ATP + 5-Phospho-alpha-D-ribose 1-diphosphate -> Diphosphate + 1-(5-Phosphoribosyl)-ATP in the cytosol. ATP phosphoribosyltransferase (EC 2.4.2.17), encoded by 1182707.3.2242_1.peg.
- Water + 1-(5-Phosphoribosyl)-ATP -> proton + Diphosphate + 1-(5-Phosphoribosyl)-AMP in the cytosol. phosphoribosyl-ATP pyrophosphatase (EC 3.6.1.31), encoded by 1182707.3.2249_5_4.peg.
- Water + 1-(5-Phosphoribosyl)-AMP -> 1-(5-Phosphoribosyl)-5-[(5-phosphoribosylamino)methylideneamino]imidazole-4-carboxamide in the cytosol. phosphoribosyl-AMP cyclohydrolase (EC 3.5.4.19), encoded by 1182707.3.2249_5_4.peg.
- 1-(5-Phosphoribosyl)-5-[(5-phosphoribosylamino)methylideneamino]imidazole-4-carboxamide <-> 5-[(5-phospho-1-deoxyribulos-1-ylamino)methylideneamino]-1-(5-phosphoribosyl)imidazole-4-carboxamide in the cytosol. 1-(5-phosphoribosyl)-5-[(5-phosphoribosylamino)methylideneamino)imidazole-4-carboxamide isomerase (EC 5.3.1.16), encoded by 1182707.3.2247_6.peg.
- L-glutamine + 5-[(5-phospho-1-deoxyribulos-1-ylamino)methylideneamino]-1-(5-phosphoribosyl)imidazole-4-carboxamide -> 5-Amino-1-(5-Phospho-D-ribosyl)imidazole-4-carboxamide + D-erythro-1-(Imidazol-4-yl)glycerol 3-phosphate + L-glutamate + proton in the cytosol. Imidazole-glycerol-3-phosphate synthase (EC 2.4.2.-), encoded by 1182707.3.2246_7.peg.
- D-erythro-1-(Imidazol-4-yl)glycerol 3-phosphate -> Water + 3-(Imidazol-4-yl)-2-oxopropyl phosphate in the cytosol. imidazoleglycerol-phosphate dehydratase (EC 4.2.1.19), encoded by 1182707.3.2245_11_8.peg.
- 2-Oxoglutarate + L-Histidinol phosphate <-> L-glutamate + 3-(Imidazol-4-yl)-2-oxopropyl phosphate in the cytosol. Histidinol-phosphate aminotransferase (EC 2.6.1.9), encoded by 1182707.3.2244_9.peg.
- N-Formimidoyl-L-glutamate + Water + proton -> Formamide + L-glutamate in the cytosol. formimidoylglutamase (EC 3.5.3.8), encoded by A1Y1_RS02900.
- Water + L-Histidinol phosphate -> L-Histidinol + hydrogenphosphate in the cytosol. histidinol-phosphatase (EC 3.1.3.15), encoded by 1182707.3.2245_11_8.peg.
- Water + L-Histidinol + 2 Nicotinamide adenine dinucleotide -> 3 proton + L-histidine + 2 Nicotinamide adenine dinucleotide - reduced in the cytosol. histidinol dehydrogenase (EC 1.1.1.23), encoded by 1182707.3.2243_15.peg.
- L-histidine -> Ammonium + Urocanate in the cytosol. Histidase (EC 4.3.1.3), encoded by WP_001316209.1 or A1Y1_RS26030.
- proton + L-histidine -> Carbon dioxide + Histamine in the cytosol. Histidine Decarboxylase (EC 4.1.1.22, 4.1.1.28), encoded by WP_001005579.1 or A1Y1_RS03190.
- L-Histidinol + Nicotinamide adenine dinucleotide <-> proton + L-Histidinal + Nicotinamide adenine dinucleotide - reduced in the cytosol. L-histidinol:NAD+ oxidoreductase, encoded by (WP_001595932.1 or A1Y1_RS13000) or (WP_001595932.1 or A1Y1_RS13000).
- Water + L-Histidinal + Nicotinamide adenine dinucleotide -> 2 proton + L-histidine + Nicotinamide adenine dinucleotide - reduced in the cytosol. L-histidinal:NAD+ oxidoreductase, encoded by (A1Y1_RS13000 or WP_001595932.1) or (WP_001595932.1 or A1Y1_RS13000).
- Water + imidazole-4-acetaldehyde + Nicotinamide adenine dinucleotide -> 2 proton + imidazol-4-ylacetate + Nicotinamide adenine dinucleotide - reduced in the cytosol. Imidazole Acetaldeyde Dehydrogenase (EC 1.2.1.3), encoded by WP_001595706.1 or WP_000153502.1 or WP_001521595.1.
- Water + Indole-3-acetamide -> indole-3-acetate + Ammonium in the cytosol. iad[c] amidohydrolase (EC 3.5.1.4), encoded by A1Y1_RS22785.
- Water + N-Formyl-L-aspartate <-> L-aspartate + Formate in the cytosol. N-Formyl-L-aspartate amidohydrolase, encoded by A1Y1_RS14475.

Subsystem: Histidine metabolism